Pathway: Degradation of aromatic compounds - Sinorhizobium alkalisoli
KEGG pathway eak01220
Organism: Sinorhizobium alkalisoli (Prokaryotes > Bacteria > Alphaproteobacteria > Sinorhizobium)
Projected from a reference pathway through KEGG orthologs, so not all of it need apply to this organism.
Class: Pathway map

[Benzoate degradation, benzoate => catechol / methylbenzoate => methylcatechol (module M00551, complete in this genome)]
1) Benzoate => (1R,6S)-1,6-Dihydroxycyclohexa-2,4-diene-1-carboxylate. Benzoate + NADH + H+ + Oxygen <=> (1R,6S)-1,6-Dihydroxycyclohexa-2,4-diene-1-carboxylate + NAD+ (R05621, EC 1.14.12.10). Catalysed by benzoate/toluate 1,2-dioxygenase subunit alpha: EKH55_4344; benzoate/toluate 1,2-dioxygenase subunit beta: EKH55_4345; benzoate/toluate 1,2-dioxygenase reductase component: EKH55_4346.
2) (1R,6S)-1,6-Dihydroxycyclohexa-2,4-diene-1-carboxylate => Catechol. (1R,6S)-1,6-Dihydroxycyclohexa-2,4-diene-1-carboxylate + NAD+ <=> Catechol + NADH + CO2 + H+ (R00813, EC 1.3.1.25). Catalysed by dihydroxycyclohexadiene carboxylate dehydrogenase: EKH55_4347.
3) New starting compound: Toluate => cis-1,2-Dihydroxy-4-methylcyclohexa-3,5-diene-1-carboxylate. Toluate + Oxygen + NADH + H+ <=> cis-1,2-Dihydroxy-4-methylcyclohexa-3,5-diene-1-carboxylate + NAD+ (R05290, EC 1.14.12.-). Catalysed by benzoate/toluate 1,2-dioxygenase subunit alpha: EKH55_4344; benzoate/toluate 1,2-dioxygenase subunit beta: EKH55_4345; benzoate/toluate 1,2-dioxygenase reductase component: EKH55_4346.
4) cis-1,2-Dihydroxy-4-methylcyclohexa-3,5-diene-1-carboxylate => 4-Methylcatechol. cis-1,2-Dihydroxy-4-methylcyclohexa-3,5-diene-1-carboxylate + NAD+ <=> 4-Methylcatechol + CO2 + NADH + H+ (R05292, EC 1.3.1.67). Catalysed by dihydroxycyclohexadiene carboxylate dehydrogenase: EKH55_4347.
5) New starting compound: o-Toluate => 1,2-Dihydroxy-6-methylcyclohexa-3,5-dienecarboxylate. o-Toluate + Oxygen + NADH + H+ <=> 1,2-Dihydroxy-6-methylcyclohexa-3,5-dienecarboxylate + NAD+ (R05428, EC 1.14.12.-). Catalysed by benzoate/toluate 1,2-dioxygenase subunit alpha: EKH55_4344; benzoate/toluate 1,2-dioxygenase subunit beta: EKH55_4345; benzoate/toluate 1,2-dioxygenase reductase component: EKH55_4346.
6) 1,2-Dihydroxy-6-methylcyclohexa-3,5-dienecarboxylate => 2,3-Dihydroxytoluene. 1,2-Dihydroxy-6-methylcyclohexa-3,5-dienecarboxylate + NAD+ <=> 2,3-Dihydroxytoluene + NADH + CO2 + H+ (R05314, EC 1.3.1.68). Catalysed by dihydroxycyclohexadiene carboxylate dehydrogenase: EKH55_4347.
7) New starting compound: m-Methylbenzoate => 1,6-Dihydroxy-5-methylcyclohexa-2,4-dienecarboxylate. m-Methylbenzoate + NADH + Oxygen + H+ <=> 1,6-Dihydroxy-5-methylcyclohexa-2,4-dienecarboxylate + NAD+ (R05665, EC 1.14.12.-). Catalysed by benzoate/toluate 1,2-dioxygenase subunit alpha: EKH55_4344; benzoate/toluate 1,2-dioxygenase subunit beta: EKH55_4345; benzoate/toluate 1,2-dioxygenase reductase component: EKH55_4346.
8) 1,6-Dihydroxy-5-methylcyclohexa-2,4-dienecarboxylate => 2,3-Dihydroxytoluene. 1,6-Dihydroxy-5-methylcyclohexa-2,4-dienecarboxylate + NAD+ <=> 2,3-Dihydroxytoluene + CO2 + NADH + H+ (R05309, EC 1.3.1.-). Catalysed by dihydroxycyclohexadiene carboxylate dehydrogenase: EKH55_4347.

[Catechol ortho-cleavage, catechol => 3-oxoadipate (module M00568, complete in this genome)]
1) Catechol => cis,cis-Muconate. Catechol + Oxygen <=> cis,cis-Muconate (R00817, EC 1.13.11.1). Catalysed by catechol 1,2-dioxygenase: EKH55_1608, EKH55_4343.
2) cis,cis-Muconate <=> (S)-5-Oxo-2,5-dihydrofuran-2-acetate (R06989, EC 5.5.1.1). Catalysed by muconate cycloisomerase: EKH55_4341.
3) (S)-5-Oxo-2,5-dihydrofuran-2-acetate <=> 2-Oxo-2,3-dihydrofuran-5-acetate (R06990, EC 5.3.3.4). Catalysed by muconolactone D-isomerase: EKH55_4342.
4) 2-Oxo-2,3-dihydrofuran-5-acetate => 3-Oxoadipate. 2-Oxo-2,3-dihydrofuran-5-acetate + H2O <=> 3-Oxoadipate (R02991, EC 3.1.1.24). Catalysed by 3-oxoadipate enol-lactonase: EKH55_3744, EKH55_4349, EKH55_4806.

[Xylene degradation, xylene => methylbenzoate (module M00537, partly present)]
1) p-Xylene => 4-Methylbenzyl alcohol. Reaction R05288. No gene is listed for this step.
2) 4-Methylbenzyl alcohol => p-Tolualdehyde. 4-Methylbenzyl alcohol + NAD+ <=> p-Tolualdehyde + NADH + H+ (R05282, EC 1.1.1.90). Catalysed by aryl-alcohol dehydrogenase: EKH55_1399.
3) p-Tolualdehyde => Toluate. p-Tolualdehyde + NADP+ + H2O <=> Toluate + NADPH + H+ (R05289, EC 1.2.1.28). Catalysed by benzaldehyde dehydrogenase (NAD): EKH55_1398.
4) New starting compound: o-Xylene => 2-Methylbenzyl alcohol. Reaction R05442. No gene is listed for this step.
5) 2-Methylbenzyl alcohol => 2-Methylbenzaldehyde. 2-Methylbenzyl alcohol + NAD+ <=> 2-Methylbenzaldehyde + NADH + H+ (R05348, EC 1.1.1.90). Catalysed by aryl-alcohol dehydrogenase: EKH55_1399.
6) 2-Methylbenzaldehyde => o-Toluate. 2-Methylbenzaldehyde + NADP+ + H2O <=> o-Toluate + NADPH + H+ (R05663, EC 1.2.1.28). Catalysed by benzaldehyde dehydrogenase (NAD): EKH55_1398.
7) New starting compound: m-Xylene => 3-Methylbenzyl alcohol. Reaction R05443. No gene is listed for this step.
8) 3-Methylbenzyl alcohol => 3-Methylbenzaldehyde. 3-Methylbenzyl alcohol + NAD+ <=> 3-Methylbenzaldehyde + NADH + H+ (R05347, EC 1.1.1.90). Catalysed by aryl-alcohol dehydrogenase: EKH55_1399.
9) 3-Methylbenzaldehyde => m-Methylbenzoate. 3-Methylbenzaldehyde + NADP+ + H2O <=> m-Methylbenzoate + NADPH + H+ (R05664, EC 1.2.1.28). Catalysed by benzaldehyde dehydrogenase (NAD): EKH55_1398.

[Toluene degradation, toluene => benzoate (module M00538, partly present)]
1) Toluene => Benzyl alcohol. Reaction R02550. No gene is listed for this step.
2) Benzyl alcohol => Benzaldehyde. Benzyl alcohol + NAD+ <=> Benzaldehyde + NADH + H+ (R01763, EC 1.1.1.90). Catalysed by aryl-alcohol dehydrogenase: EKH55_1399.
3) Benzaldehyde => Benzoate. Benzaldehyde + NAD+ + H2O <=> Benzoate + NADH + H+ (R01419, EC 1.2.1.28). Catalysed by benzaldehyde dehydrogenase (NAD): EKH55_1398.

[Further reactions]
Catechol => 2-Hydroxymuconate semialdehyde. Catechol + Oxygen <=> 2-Hydroxymuconate semialdehyde (R00816, EC 1.13.11.2). Catalysed by catechol 2,3-dioxygenase: EKH55_0616.
2-Hydroxymuconate <=> gamma-Oxalocrotonate (R03966, EC 5.3.2.6). Catalysed by 4-oxalocrotonate tautomerase: EKH55_4741.
4-Methylcatechol => 2-Hydroxy-5-methyl-cis,cis-muconic semialdehyde. 4-Methylcatechol + Oxygen <=> 2-Hydroxy-5-methyl-cis,cis-muconic semialdehyde (R05295, EC 1.13.11.2). Catalysed by catechol 2,3-dioxygenase: EKH55_0616.
2-Hydroxy-5-methyl-cis,cis-muconate <=> 2-Oxo-5-methyl-cis-muconate (R05389, EC 5.3.2.6). Catalysed by 4-oxalocrotonate tautomerase: EKH55_4741.
trans-Cinnamate => cis-3-(3-Carboxyethenyl)-3,5-cyclohexadiene-1,2-diol. trans-Cinnamate + Oxygen + NADH + H+ <=> cis-3-(3-Carboxyethenyl)-3,5-cyclohexadiene-1,2-diol + NAD+ (R06783, EC 1.14.12.19). Catalysed by 3-phenylpropionate/trans-cinnamate dioxygenase ferredoxin reductase component: EKH55_0401, EKH55_2065, EKH55_4515, EKH55_5689; 3-phenylpropionate/trans-cinnamate dioxygenase ferredoxin component: EKH55_2064, EKH55_4514.
trans-3-Hydroxycinnamate => trans-2,3-Dihydroxycinnamate. trans-3-Hydroxycinnamate + Oxygen + NADH + H+ <=> trans-2,3-Dihydroxycinnamate + H2O + NAD+ (R06787, EC 1.14.13.127). Catalysed by 3-(3-hydroxy-phenyl)propionate hydroxylase: EKH55_3924.
5-Carboxymethyl-2-hydroxymuconate <=> 5-Carboxy-2-oxohept-3-enedioate (R04379, EC 5.3.3.10). Catalysed by 5-carboxymethyl-2-hydroxymuconate isomerase: EKH55_1600.
4-Methylcatechol => 3-Methyl-cis,cis-hexadienedioate. 4-Methylcatechol + Oxygen <=> 3-Methyl-cis,cis-hexadienedioate (R05299, EC 1.13.11.1). Catalysed by catechol 1,2-dioxygenase: EKH55_1608, EKH55_4343.
3-Methyl-cis,cis-hexadienedioate <=> 3-Methylmuconolactone (R09229, EC 5.5.1.1). Catalysed by muconate cycloisomerase: EKH55_4341.
Toluate => cis-1,2-Dihydroxy-4-methylcyclohexa-3,5-diene-1-carboxylate. Toluate + Oxygen + NADPH + H+ <=> cis-1,2-Dihydroxy-4-methylcyclohexa-3,5-diene-1-carboxylate + NADP+ (R05291, EC 1.14.12.-). Catalysed by benzoate/toluate 1,2-dioxygenase subunit alpha: EKH55_4344; benzoate/toluate 1,2-dioxygenase subunit beta: EKH55_4345; benzoate/toluate 1,2-dioxygenase reductase component: EKH55_4346.
cis-1,2-Dihydroxy-4-methylcyclohexa-3,5-diene-1-carboxylate => 4-Methylcatechol. cis-1,2-Dihydroxy-4-methylcyclohexa-3,5-diene-1-carboxylate + NADP+ <=> 4-Methylcatechol + CO2 + NADPH + H+ (R05293, EC 1.3.1.67). Catalysed by dihydroxycyclohexadiene carboxylate dehydrogenase: EKH55_4347.
3,4-Dihydroxybenzoate => 3-Carboxy-cis,cis-muconate. 3,4-Dihydroxybenzoate + Oxygen <=> 3-Carboxy-cis,cis-muconate (R01631, EC 1.13.11.3). Catalysed by protocatechuate 3,4-dioxygenase, alpha subunit: EKH55_4803; protocatechuate 3,4-dioxygenase, beta subunit: EKH55_4804.
3-Carboxy-cis,cis-muconate => 2-Carboxy-2,5-dihydro-5-oxofuran-2-acetate. 2-Carboxy-2,5-dihydro-5-oxofuran-2-acetate <=> 3-Carboxy-cis,cis-muconate (R03307, EC 5.5.1.2). Catalysed by 3-carboxy-cis,cis-muconate cycloisomerase: EKH55_4802.
2-Carboxy-2,5-dihydro-5-oxofuran-2-acetate => 2-Oxo-2,3-dihydrofuran-5-acetate. 2-Carboxy-2,5-dihydro-5-oxofuran-2-acetate <=> 2-Oxo-2,3-dihydrofuran-5-acetate + CO2 (R03470, EC 4.1.1.44). Catalysed by 4-carboxymuconolactone decarboxylase: EKH55_4805.
4-Hydroxybenzoate => 3,4-Dihydroxybenzoate. 4-Hydroxybenzoate + Oxygen + NADPH + H+ <=> 3,4-Dihydroxybenzoate + NADP+ + H2O (R01298, EC 1.14.13.2). Catalysed by p-hydroxybenzoate 3-monooxygenase: EKH55_4143.
Benzoate => (1R,6S)-1,6-Dihydroxycyclohexa-2,4-diene-1-carboxylate. Benzoate + NADPH + H+ + Oxygen <=> (1R,6S)-1,6-Dihydroxycyclohexa-2,4-diene-1-carboxylate + NADP+ (R05622, EC 1.14.12.10). Catalysed by benzoate/toluate 1,2-dioxygenase subunit alpha: EKH55_4344; benzoate/toluate 1,2-dioxygenase subunit beta: EKH55_4345; benzoate/toluate 1,2-dioxygenase reductase component: EKH55_4346.
2,3-Dihydroxytoluene => 2-Hydroxy-6-keto-2,4-heptadienoate. 2,3-Dihydroxytoluene + Oxygen <=> 2-Hydroxy-6-keto-2,4-heptadienoate (R04089, EC 1.13.11.2). Catalysed by catechol 2,3-dioxygenase: EKH55_0616.
3-Hydroxybenzaldehyde => 3-Hydroxybenzoate. 3-Hydroxybenzaldehyde + NAD+ + H2O <=> 3-Hydroxybenzoate + NADH + H+ (R07667, EC 1.2.1.28). Catalysed by benzaldehyde dehydrogenase (NAD): EKH55_1398.
Phenol => 4-Hydroxybenzoate. 4-Hydroxybenzoate <=> Phenol + CO2 (R01238, EC 4.1.1.61). Catalysed by flavin prenyltransferase: EKH55_5544.
epsilon-Caprolactone => 6-Hydroxyhexanoic acid. epsilon-Caprolactone + H2O <=> 6-Hydroxyhexanoic acid (R03751, EC 3.1.1.17). Catalysed by gluconolactonase: EKH55_3951, EKH55_5029.
3-Vinylcatechol => 2-Hydroxy-6-oxoocta-2,4,7-trienoate. 3-Vinylcatechol + Oxygen <=> 2-Hydroxy-6-oxoocta-2,4,7-trienoate (R05404, EC 1.13.11.2). Catalysed by catechol 2,3-dioxygenase: EKH55_0616.
2,4-Dichlorophenol => 3,5-Dichlorocatechol. 2,4-Dichlorophenol + Oxygen + NADPH + H+ <=> 3,5-Dichlorocatechol + NADP+ + H2O (R03997, EC 1.14.13.20). Catalysed by 2,4-dichlorophenol 6-monooxygenase: EKH55_4641.
2-Chloromaleylacetate => 2-Maleylacetate. 2-Chloromaleylacetate + NADH <=> 2-Maleylacetate + NAD+ + Cl- (R05355, EC 1.3.1.32). Catalysed by maleylacetate reductase: EKH55_4635.
4-Chlorophenol => 4-Chlorocatechol. 4-Chlorophenol + Oxygen + NADPH + H+ <=> 4-Chlorocatechol + NADP+ + H2O (R05441, EC 1.14.13.20). Catalysed by 2,4-dichlorophenol 6-monooxygenase: EKH55_4641.
3-(3-Hydroxyphenyl)propanoic acid => 3-(2,3-Dihydroxyphenyl)propanoate. 3-(3-Hydroxyphenyl)propanoic acid + Oxygen + NADH + H+ <=> 3-(2,3-Dihydroxyphenyl)propanoate + H2O + NAD+ (R06786, EC 1.14.13.127). Catalysed by 3-(3-hydroxy-phenyl)propionate hydroxylase: EKH55_3924.
Phenylpropanoate => cis-3-(Carboxy-ethyl)-3,5-cyclo-hexadiene-1,2-diol. Phenylpropanoate + Oxygen + NADH + H+ <=> cis-3-(Carboxy-ethyl)-3,5-cyclo-hexadiene-1,2-diol + NAD+ (R06782, EC 1.14.12.19). Catalysed by 3-phenylpropionate/trans-cinnamate dioxygenase ferredoxin reductase component: EKH55_0401, EKH55_2065, EKH55_4515, EKH55_5689; 3-phenylpropionate/trans-cinnamate dioxygenase ferredoxin component: EKH55_2064, EKH55_4514.
1-Hydroxymethylnaphthalene => 1-Naphthaldehyde. 1-Hydroxymethylnaphthalene + NAD+ <=> 1-Naphthaldehyde + NADH + H+ (R06917, EC 1.1.1.1). Catalysed by S-(hydroxymethyl)glutathione dehydrogenase / alcohol dehydrogenase: EKH55_1161, EKH55_5701; alcohol dehydrogenase, propanol-preferring: EKH55_0378, EKH55_5442.
(2-Naphthyl)methanol => 2-Naphthaldehyde. (2-Naphthyl)methanol + NAD+ <=> 2-Naphthaldehyde + NADH + H+ (R06927, EC 1.1.1.1). Catalysed by S-(hydroxymethyl)glutathione dehydrogenase / alcohol dehydrogenase: EKH55_1161, EKH55_5701; alcohol dehydrogenase, propanol-preferring: EKH55_0378, EKH55_5442.
2-Bromomaleylacetate => 2-Maleylacetate. 2-Bromomaleylacetate + NADH + H+ <=> 2-Maleylacetate + NAD+ + Bromide (R07781, EC 1.3.1.32). Catalysed by maleylacetate reductase: EKH55_4635.
2-Fluorobenzoate => 6-Fluorocyclohexadiene-cis,cis-1,2-diol-1-carboxylate. 2-Fluorobenzoate + NADH + H+ + Oxygen <=> 6-Fluorocyclohexadiene-cis,cis-1,2-diol-1-carboxylate + NAD+ (R08101, EC 1.14.12.10). Catalysed by benzoate/toluate 1,2-dioxygenase subunit alpha: EKH55_4344; benzoate/toluate 1,2-dioxygenase subunit beta: EKH55_4345; benzoate/toluate 1,2-dioxygenase reductase component: EKH55_4346.
3-Fluorobenzoate => 5-Fluorocyclohexadiene-cis,cis-1,2-diol-1-carboxylate. 3-Fluorobenzoate + NADH + H+ + Oxygen <=> 5-Fluorocyclohexadiene-cis,cis-1,2-diol-1-carboxylate + NAD+ (R08109, EC 1.14.12.10). Catalysed by benzoate/toluate 1,2-dioxygenase subunit alpha: EKH55_4344; benzoate/toluate 1,2-dioxygenase subunit beta: EKH55_4345; benzoate/toluate 1,2-dioxygenase reductase component: EKH55_4346.
5-Fluorocyclohexadiene-cis,cis-1,2-diol-1-carboxylate => 4-Fluorocatechol. 5-Fluorocyclohexadiene-cis,cis-1,2-diol-1-carboxylate + NAD+ <=> 4-Fluorocatechol + NADH + CO2 + H+ (R08112, EC 1.3.1.25). Catalysed by dihydroxycyclohexadiene carboxylate dehydrogenase: EKH55_4347.
4-Fluorobenzoate => 4-Fluorocyclohexadiene-cis,cis-1,2-diol-1-carboxylate. 4-Fluorobenzoate + NADH + H+ + Oxygen <=> 4-Fluorocyclohexadiene-cis,cis-1,2-diol-1-carboxylate + NAD+ (R08110, EC 1.14.12.10). Catalysed by benzoate/toluate 1,2-dioxygenase subunit alpha: EKH55_4344; benzoate/toluate 1,2-dioxygenase subunit beta: EKH55_4345; benzoate/toluate 1,2-dioxygenase reductase component: EKH55_4346.
4-Fluorocyclohexadiene-cis,cis-1,2-diol-1-carboxylate => 4-Fluorocatechol. 4-Fluorocyclohexadiene-cis,cis-1,2-diol-1-carboxylate + NAD+ <=> 4-Fluorocatechol + NADH + CO2 + H+ (R08113, EC 1.3.1.25). Catalysed by dihydroxycyclohexadiene carboxylate dehydrogenase: EKH55_4347.

[Modules complete in this genome]
Benzoate degradation, benzoate => catechol / methylbenzoate => methylcatechol (M00551)
Catechol ortho-cleavage, catechol => 3-oxoadipate (M00568)
